Pathway: Nucleotide metabolism - Limosilactobacillus reuteri SD2112
KEGG pathway lru01232
Organism: Limosilactobacillus reuteri SD2112 (Prokaryotes > Bacteria > Bacilli > Limosilactobacillus)
Derived from the reference map by orthology, which does not show that the pathway is active here.
Class: Pathway map

[Deoxyribonucleotide biosynthesis, ADP/GDP/CDP/UDP => dATP/dGTP/dCTP/dUTP (module M00053, complete in this genome)]
1) ADP => dADP. dADP + Thioredoxin disulfide + H2O <=> Thioredoxin + ADP (R02017, EC 1.17.4.1). Catalysed by ribonucleoside-diphosphate reductase alpha chain: HMPREF0538_21529; ribonucleoside-diphosphate reductase beta chain: HMPREF0538_21528.
2) dADP <=> dATP. ATP + dADP <=> ADP + dATP (R01137, EC 2.7.4.6). Catalysed by nucleoside-diphosphate kinase: ndkA (HMPREF0538_21378).
3) New starting compound: GDP => dGDP. dGDP + Thioredoxin disulfide + H2O <=> GDP + Thioredoxin (R02019, EC 1.17.4.1). Catalysed by ribonucleoside-diphosphate reductase alpha chain: HMPREF0538_21529; ribonucleoside-diphosphate reductase beta chain: HMPREF0538_21528.
4) dGDP <=> dGTP. ATP + dGDP <=> ADP + dGTP (R01857, EC 2.7.4.6). Catalysed by nucleoside-diphosphate kinase: ndkA.
5) New starting compound: CDP => dCDP. dCDP + Thioredoxin disulfide + H2O <=> Thioredoxin + CDP (R02024, EC 1.17.4.1). Catalysed by ribonucleoside-diphosphate reductase alpha chain: HMPREF0538_21529; ribonucleoside-diphosphate reductase beta chain: HMPREF0538_21528.
6) dCDP <=> dCTP. ATP + dCDP <=> ADP + dCTP (R02326, EC 2.7.4.6). Catalysed by nucleoside-diphosphate kinase: ndkA.
7) New starting compound: UDP <=> dUDP. dUDP + Thioredoxin disulfide + H2O <=> Thioredoxin + UDP (R02018, EC 1.17.4.1). Catalysed by ribonucleoside-diphosphate reductase alpha chain: HMPREF0538_21529; ribonucleoside-diphosphate reductase beta chain: HMPREF0538_21528.
8) dUDP <=> dUTP. ATP + dUDP <=> ADP + dUTP (R02331, EC 2.7.4.6). Catalysed by nucleoside-diphosphate kinase: ndkA.

[Pyrimidine deoxyribonucleotide biosynthesis, UDP => dTTP (module M00938, complete in this genome)]
1) UDP <=> dUDP. Reaction R02018 (HMPREF0538_21529, HMPREF0538_21528), as in step 7 of module M00053.
2) dUDP <=> dUTP. Reaction R02331 (ndkA), as in step 8 of module M00053.
3) dUTP => dUMP. dUTP + H2O <=> dUMP + Diphosphate (R02100, EC 3.6.1.23). Catalysed by dUTP diphosphatase: dut (HMPREF0538_21505).
4) dUMP => dTMP. dUMP + 5,10-Methylenetetrahydrofolate <=> Dihydrofolate + dTMP (R02101, EC 2.1.1.45). Catalysed by thymidylate synthase: thyA (HMPREF0538_22026).
5) dTMP => dTDP. ATP + dTMP <=> ADP + dTDP (R02094, EC 2.7.4.9). Catalysed by dTMP kinase: tmk (HMPREF0538_21538).
6) dTDP <=> dTTP. ATP + dTDP <=> ADP + dTTP (R02093, EC 2.7.4.6). Catalysed by nucleoside-diphosphate kinase: ndkA.

[Guanine ribonucleotide biosynthesis, IMP => GDP,GTP (module M00050, complete in this genome)]
1) IMP => Xanthosine 5'-phosphate. IMP + NAD+ + H2O <=> Xanthosine 5'-phosphate + NADH + H+ (R01130, EC 1.1.1.205). Catalysed by IMP dehydrogenase: HMPREF0538_21259.
2) Xanthosine 5'-phosphate => GMP. ATP + Xanthosine 5'-phosphate + Ammonia <=> AMP + Diphosphate + GMP (R01230, EC 6.3.5.2). Catalysed by GMP synthase (glutamine-hydrolysing): guaA (HMPREF0538_20783). Alternatively: ATP + Xanthosine 5'-phosphate + L-Glutamine + H2O <=> AMP + Diphosphate + GMP + L-Glutamate (R01231, EC 6.3.5.2). Catalysed by GMP synthase (glutamine-hydrolysing): guaA.
3) GMP <=> GDP. ATP + GMP <=> ADP + GDP (R00332, EC 2.7.4.8). Catalysed by guanylate kinase: gmk (HMPREF0538_20181), HMPREF0538_20802.
4) GDP <=> GTP. ATP + GDP <=> ADP + GTP (R00330, EC 2.7.4.6). Catalysed by nucleoside-diphosphate kinase: ndkA.

[Pyrimidine ribonucleotide biosynthesis, UMP => UDP/UTP,CDP/CTP (module M00052, complete in this genome)]
1) UMP <=> UDP. ATP + UMP <=> ADP + UDP (R00158, EC 2.7.4.22). Catalysed by uridylate kinase: pyrH (HMPREF0538_21941).
2) UDP <=> UTP. ATP + UDP <=> ADP + UTP (R00156, EC 2.7.4.6). Catalysed by nucleoside-diphosphate kinase: ndkA.
3) UTP => CTP. ATP + UTP + Ammonia <=> ADP + Orthophosphate + CTP (R00571, EC 6.3.4.2). Catalysed by CTP synthase: pyrG (HMPREF0538_21410). Alternatively: ATP + UTP + L-Glutamine + H2O <=> ADP + Orthophosphate + CTP + L-Glutamate (R00573, EC 6.3.4.2). Catalysed by CTP synthase: pyrG.
4) CTP <=> CDP. ATP + CDP <=> ADP + CTP (R00570, EC 2.7.4.6). Catalysed by nucleoside-diphosphate kinase: ndkA.

[Adenine ribonucleotide biosynthesis, IMP => ADP,ATP (module M00049, complete in this genome)]
1) IMP => N6-(1,2-Dicarboxyethyl)-AMP. GTP + IMP + L-Aspartate <=> GDP + Orthophosphate + N6-(1,2-Dicarboxyethyl)-AMP (R01135, EC 6.3.4.4). Catalysed by adenylosuccinate synthase: purA (HMPREF0538_21213).
2) N6-(1,2-Dicarboxyethyl)-AMP => AMP. N6-(1,2-Dicarboxyethyl)-AMP <=> Fumarate + AMP (R01083, EC 4.3.2.2). Catalysed by adenylosuccinate lyase: purB (HMPREF0538_21288).
3) AMP <=> ADP. ATP + AMP <=> 2 ADP (R00127, EC 2.7.4.3). Catalysed by adenylate kinase: HMPREF0538_20569.
4) ADP <=> ATP. ATP + NDP <=> ADP + Nucleoside triphosphate (R00331, EC 2.7.4.6). Catalysed by nucleoside-diphosphate kinase: ndkA.

[Further reactions]
- Inosine <=> Hypoxanthine. Inosine + Orthophosphate <=> Hypoxanthine + alpha-D-Ribose 1-phosphate (R01863, EC 2.4.2.1). Catalysed by purine-nucleoside phosphorylase: deoD (HMPREF0538_21257).
- Guanosine <=> Guanine. Guanosine + Orthophosphate <=> Guanine + alpha-D-Ribose 1-phosphate (R02147, EC 2.4.2.1). Catalysed by purine-nucleoside phosphorylase: deoD.
- Adenine <=> AMP. AMP + Diphosphate <=> Adenine + 5-Phospho-alpha-D-ribose 1-diphosphate (R00190, EC 2.4.2.7). Catalysed by adenine phosphoribosyltransferase: apt (HMPREF0538_21910).
- Hypoxanthine => IMP. IMP + Diphosphate <=> Hypoxanthine + 5-Phospho-alpha-D-ribose 1-diphosphate (R01132, EC 2.4.2.8). Catalysed by hypoxanthine phosphoribosyltransferase: hpt (HMPREF0538_21126), hpt (HMPREF0538_21446).
- GMP => IMP. IMP + Ammonia + NADP+ <=> GMP + NADPH + H+ (R01134, EC 1.7.1.7). Catalysed by GMP reductase: guaC (HMPREF0538_21212).
- Deoxyguanosine <=> Guanine. Deoxyguanosine + Orthophosphate <=> Guanine + 2-Deoxy-D-ribose 1-phosphate (R01969, EC 2.4.2.1). Catalysed by purine-nucleoside phosphorylase: deoD.
- Guanine => GMP. GMP + Diphosphate <=> Guanine + 5-Phospho-alpha-D-ribose 1-diphosphate (R01229, EC 2.4.2.22, 2.4.2.8). Catalysed by hypoxanthine phosphoribosyltransferase: hpt; xanthine phosphoribosyltransferase: xpt (HMPREF0538_20554).
- dGMP <=> dGDP. ATP + dGMP <=> ADP + dGDP (R02090, EC 2.7.4.8). Catalysed by guanylate kinase: gmk, HMPREF0538_20802.
- Cytosine => Uracil. Cytosine + H2O <=> Uracil + Ammonia (R00974, EC 3.5.4.1). Catalysed by cytosine/creatinine deaminase: codA (HMPREF0538_21437).
- Uracil => UMP. UMP + Diphosphate <=> Uracil + 5-Phospho-alpha-D-ribose 1-diphosphate (R00966, EC 2.4.2.9). Catalysed by uracil phosphoribosyltransferase: upp (HMPREF0538_21676); pyrimidine operon attenuation protein / uracil phosphoribosyltransferase: pyrR (HMPREF0538_21215).
- Uridine => UMP. ATP + Uridine <=> ADP + UMP (R00964, EC 2.7.1.48). Catalysed by uridine kinase: udk (HMPREF0538_20228).
- Uridine => UMP. GTP + Uridine <=> GDP + UMP (R00968, EC 2.7.1.48). Catalysed by uridine kinase: udk.
- Uridine => Uracil. Uridine + H2O <=> Uracil + D-Ribose (R01080, EC 3.2.2.3, 3.2.2.8). Catalysed by pyrimidine-specific ribonucleoside hydrolase: rihA (HMPREF0538_22142).
- Uridine <=> Uracil. Uridine + Orthophosphate <=> Uracil + alpha-D-Ribose 1-phosphate (R01876, EC 2.4.2.2). Catalysed by pyrimidine-nucleoside phosphorylase: pyn (HMPREF0538_21256).
- Cytidine => CMP. ATP + Cytidine <=> ADP + CMP (R00513, EC 2.7.1.48). Catalysed by uridine kinase: udk.
- CMP <=> CDP. ATP + CMP <=> ADP + CDP (R00512, EC 2.7.4.25). Catalysed by CMP/dCMP kinase: cmk (HMPREF0538_22018).
- Cytidine => CMP. GTP + Cytidine <=> GDP + CMP (R00517, EC 2.7.1.48). Catalysed by uridine kinase: udk.
- Cytidine => Cytosine. Cytidine + H2O <=> Cytosine + D-Ribose (R02137, EC 3.2.2.8). Catalysed by pyrimidine-specific ribonucleoside hydrolase: rihA.
- Cytidine <=> Cytosine. Cytidine + Orthophosphate <=> Cytosine + alpha-D-Ribose 1-phosphate (R02296, EC 2.4.2.2). Catalysed by pyrimidine-nucleoside phosphorylase: pyn.
- dCMP => dUMP. dCMP + H2O <=> dUMP + Ammonia (R01663, EC 3.5.4.12). Catalysed by dCMP deaminase: HMPREF0538_21891.
- dUMP => dUDP. ATP + dUMP <=> ADP + dUDP (R02098, EC 2.7.4.9). Catalysed by dTMP kinase: tmk.
- Deoxyuridine => dUMP. ATP + Deoxyuridine <=> ADP + dUMP (R02099, EC 2.7.1.21). Catalysed by thymidine kinase: tdk (HMPREF0538_21671).
- dCMP <=> dCDP. ATP + dCMP <=> ADP + dCDP (R01665, EC 2.7.4.25). Catalysed by CMP/dCMP kinase: cmk.
- Thymidine => dTMP. ATP + Thymidine <=> ADP + dTMP (R01567, EC 2.7.1.21). Catalysed by thymidine kinase: tdk.
- Thymidine <=> Thymine. Thymidine + Orthophosphate <=> Thymine + 2-Deoxy-D-ribose 1-phosphate (R01570, EC 2.4.2.2). Catalysed by pyrimidine-nucleoside phosphorylase: pyn.
- Adenosine <=> Adenine. Adenosine + Orthophosphate <=> Adenine + alpha-D-Ribose 1-phosphate (R01561, EC 2.4.2.1). Catalysed by purine-nucleoside phosphorylase: deoD.
- Xanthine => Xanthosine 5'-phosphate. Xanthosine 5'-phosphate + Diphosphate <=> Xanthine + 5-Phospho-alpha-D-ribose 1-diphosphate (R02142, EC 2.4.2.22, 2.4.2.8). Catalysed by hypoxanthine phosphoribosyltransferase: hpt; xanthine phosphoribosyltransferase: xpt.
- Xanthosine <=> Xanthine. Xanthosine + Orthophosphate <=> Xanthine + alpha-D-Ribose 1-phosphate (R02297, EC 2.4.2.1). Catalysed by purine-nucleoside phosphorylase: deoD.
- ATP => dATP. dATP + Thioredoxin disulfide + H2O <=> ATP + Thioredoxin (R02014, EC 1.17.4.2). Catalysed by ribonucleoside-triphosphate reductase (thioredoxin): nrdJ (HMPREF0538_20868).
- ATP => dATP. ATP + Formate <=> dATP + CO2 + H2O (R11634, EC 1.1.98.6). Catalysed by ribonucleoside-triphosphate reductase (formate): nrdD (HMPREF0538_20334).
- GTP => dGTP. dGTP + Thioredoxin disulfide + H2O <=> GTP + Thioredoxin (R02020, EC 1.17.4.2). Catalysed by ribonucleoside-triphosphate reductase (thioredoxin): nrdJ.
- GTP => dGTP. GTP + Formate <=> dGTP + CO2 + H2O (R11633, EC 1.1.98.6). Catalysed by ribonucleoside-triphosphate reductase (formate): nrdD.
- UTP => dUTP. dUTP + Thioredoxin disulfide + H2O <=> UTP + Thioredoxin (R02023, EC 1.17.4.2). Catalysed by ribonucleoside-triphosphate reductase (thioredoxin): nrdJ.
- UTP => dUTP. UTP + Formate <=> dUTP + CO2 + H2O (R11635, EC 1.1.98.6). Catalysed by ribonucleoside-triphosphate reductase (formate): nrdD.
- CTP => dCTP. dCTP + Thioredoxin disulfide + H2O <=> CTP + Thioredoxin (R02022, EC 1.17.4.2). Catalysed by ribonucleoside-triphosphate reductase (thioredoxin): nrdJ.
- CTP => dCTP. CTP + Formate <=> dCTP + CO2 + H2O (R11636, EC 1.1.98.6). Catalysed by ribonucleoside-triphosphate reductase (formate): nrdD.
- XTP => Xanthosine 5'-phosphate. XTP + H2O <=> Xanthosine 5'-phosphate + Diphosphate (R02720, EC 3.6.1.66). Catalysed by XTP/dITP diphosphohydrolase: HMPREF0538_20289, rdgB (HMPREF0538_21771).
- dIDP <=> dITP. ATP + dIDP <=> ADP + dITP (R03530, EC 2.7.4.6). Catalysed by nucleoside-diphosphate kinase: ndkA.
- dITP => 2'-Deoxyinosine 5'-phosphate. dITP + H2O <=> 2'-Deoxyinosine 5'-phosphate + Diphosphate (R03531, EC 3.6.1.66). Catalysed by XTP/dITP diphosphohydrolase: HMPREF0538_20289, rdgB.
- Deoxyinosine <=> Hypoxanthine. Deoxyinosine + Orthophosphate <=> Hypoxanthine + 2-Deoxy-D-ribose 1-phosphate (R02748, EC 2.4.2.1). Catalysed by purine-nucleoside phosphorylase: deoD.
- IDP <=> ITP. ATP + IDP <=> ADP + ITP (R00722, EC 2.7.4.6). Catalysed by nucleoside-diphosphate kinase: ndkA.
- dAMP <=> dADP. ATP + dAMP <=> ADP + dADP (R01547, EC 2.7.4.3). Catalysed by adenylate kinase: HMPREF0538_20569.
- Deoxyadenosine <=> Adenine. Deoxyadenosine + Orthophosphate <=> Adenine + 2-Deoxy-D-ribose 1-phosphate (R02557, EC 2.4.2.1). Catalysed by purine-nucleoside phosphorylase: deoD.

[Modules complete in this genome]
- Adenine ribonucleotide biosynthesis, IMP => ADP,ATP (M00049)
- Guanine ribonucleotide biosynthesis, IMP => GDP,GTP (M00050)
- Pyrimidine ribonucleotide biosynthesis, UMP => UDP/UTP,CDP/CTP (M00052)
- Deoxyribonucleotide biosynthesis, ADP/GDP/CDP/UDP => dATP/dGTP/dCTP/dUTP (M00053)
- Pyrimidine deoxyribonucleotide biosynthesis, UDP => dTTP (M00938)
